One subsystem of AGORA2 Enterococcus faecium UAA715, a genome-scale metabolic model of Enterococcus faecium UAA715, version 2.01: 57 reactions and 27 genes.

1. CDP-glycerol polyglycerophosphate glycerophosphotransferase
   N-Acetyl-beta-D-mannosaminyl-1,4-N-acetyl-D- glucosaminyldiphosphoundecaprenol + 45 CDPglycerol <=> 45 CMP + 45 H+ + Prenol-45n teichoic acid  (cytosol)

2. D-alanine-polyphosphoribitol ligase
   45 D-alanine + 45 ATP + Prenol-45n teichoic acid => 45 AMP + 45 H2O + 45 Diphosphate + Prenol-45n teichoic acid-alanine substituted  (cytosol)
   Genes: SIY_RS12730 and (SIY_RS12750 or SIY_RS12745) and SIY_RS12735 and SIY_RS12740

3. Teichoic acid D-alanine substituted export
   Peptidoglycan polymer (n-1 subunits) + Prenol-45n teichoic acid-alanine substituted <=> glycerol teichoic acid (n=45), linked, D-ala substituted + Undecaprenyl phosphate  (cytosol)
   Genes: (SIY_RS11555 or SIY_RS12315) and SIY_RS12320

4. UDP-N-acetylglucosamine:undecaprenylphosphate N-acetylglucosamine -1-phosphate transferase, EC 2.7.8.33
   UDP-N-acetyl-alpha-D-glucosamine(2-) + Undecaprenyl phosphate => UMP + Undecaprenyl diphospho N-acetyl-glucosamine  (cytosol)
   Genes: SIY_RS12370

5. Minor teichoic acid synthesis (n=30)
   H2O + 30 UDP-N-acetyl-D-galactosamine(2-) + 30 UDPglucose <=> minor teichoic acid (acetylgalactosamine glucose phosphate, n=30) + 30 UDP + 30 UMP  (cytosol)

6. phospho-N-acetylmuramoyl-pentapeptide-transferase (gamma-glutamate), EC 2.7.8.13
   UDP-N-acetylmuramoyl-L-alanyl-gamma-D-glutamyl-L-lysyl-D-alanyl-D-alanine + Undecaprenyl phosphate => Undecaprenyl-diphospho-N-acetylmuramoyl-L-alanyl-gamma-D-glutamyl-L-lysyl-D-alanyl-D-alanine + UMP  (cytosol)
   Genes: SIY_RS12530

7. UDP-N-acetylglucosamine-N-acetylmuramyl-(pentapeptide)pyrophosphoryl-undecaprenol N-acetylglucosamine transferase, EC 2.4.1.227
   Undecaprenyl-diphospho-N-acetylmuramoyl-L-alanyl-gamma-D-glutamyl-L-lysyl-D-alanyl-D-alanine + UDP-N-acetyl-alpha-D-glucosamine(2-) => H+ + Undecaprenyl-diphospho-N-acetylmuramoyl-(N-acetylglucosamine)-L-alanyl-gamma-D-glutamyl-L-lysyl-D-alanyl-D-alanine + UDP  (cytosol)
   Genes: SIY_RS12520

8. glutamine synthetase (uaaGgla), EC 6.3.1.2
   ATP + Ammonium + Undecaprenyl-diphospho-N-acetylmuramoyl-(N-acetylglucosamine)-L-alanyl-gamma-D-glutamyl-L-lysyl-D-alanyl-D-alanine => ADP + H+ + phosphate + Undecaprenyl-diphospho-N-acetylmuramoyl-(N-acetylglucosamine)-L-alanyl-D-isoglutaminyl-L-lysyl-D-alanyl-D-alanine  (cytosol)
   Genes: SIY_RS12925

9. phospho-N-acetylmuramoyl-pentapeptide-transferase (meso-2,6-diaminopimelate), EC 2.7.8.13
   Undecaprenyl phosphate + UDP-N-acetylmuramoyl-L-alanyl-D-glutamyl-meso-2,6-diaminopimeloyl-D-alanyl-D-alanine => Undecaprenyl-diphospho-N-acetylmuramoyl-L-alanyl-D-glutamyl-meso-2,6-diaminopimeloyl-D-alanyl-D-alanine + UMP  (cytosol)
   Genes: SIY_RS12530

10. UDP-N-acetylglucosamine-N-acetylmuramyl-(pentapeptide)pyrophosphoryl-undecaprenol N-acetylglucosamine transferase, EC 2.4.1.227
   UDP-N-acetyl-alpha-D-glucosamine(2-) + Undecaprenyl-diphospho-N-acetylmuramoyl-L-alanyl-D-glutamyl-meso-2,6-diaminopimeloyl-D-alanyl-D-alanine => H+ + Undecaprenyl-diphospho-N-acetylmuramoyl-(N-acetylglucosamine)-L-ala-D-glu-meso-2,6-diaminopimeloyl-D-ala-D-ala + UDP  (cytosol)
   Genes: SIY_RS12520

11. glutamine synthetase (uaagmda), EC 6.3.1.2
   ATP + Ammonium + Undecaprenyl-diphospho-N-acetylmuramoyl-(N-acetylglucosamine)-L-ala-D-glu-meso-2,6-diaminopimeloyl-D-ala-D-ala => ADP + H+ + phosphate + Undecaprenyl-diphospho-N-acetylmuramoyl-(N-acetylglucosamine)-L-alanyl-D-glutaminyl-meso-2,6-diaminopimeloyl-D-alanyl-D-alanine  (cytosol)
   Genes: SIY_RS12925

12. Peptidoglycan subunit synthesis
   Peptidoglycan polymer (n-1 subunits) + H+ + Undecaprenyl-diphospho-N-acetylmuramoyl-(N-acetylglucosamine)-L-ala-D-glu-meso-2,6-diaminopimeloyl-D-ala-D-ala => Peptidoglycan polymer (n subunits) + CO2 + Undecaprenyl diphosphate  (cytosol)
   Genes: SIY_RS16555 or SIY_RS07300 or SIY_RS14825

13. undecaprenyl-diphosphatase, EC 3.6.1.27
   H2O + Undecaprenyl diphosphate => H+ + phosphate + Undecaprenyl phosphate  (cytosol)
   Genes: SIY_RS16930 or SIY_RS07655

14. Teichoic acid glucose substituted export
   Peptidoglycan polymer (n-1 subunits) + Prenol-45n teichoic acid-glucose substituted <=> glycerol teichoic acid (n=45), linked, glucose substituted + Undecaprenyl phosphate  (cytosol)
   Genes: SIY_RS12320 and (SIY_RS11555 or SIY_RS12315)

15. Teichoic acid unsubstituted export
   Peptidoglycan polymer (n-1 subunits) + Prenol-45n teichoic acid <=> glycerol teichoic acid (n=45), linked, unsubstituted + Undecaprenyl phosphate  (cytosol)
   Genes: (SIY_RS12315 or SIY_RS11555) and SIY_RS12320

16. Polyglycerol-phosphate alpha-glucosyltransferase
   Prenol-45n teichoic acid + 45 UDPglucose <=> 45 H+ + Prenol-45n teichoic acid-glucose substituted + 45 UDP  (cytosol)

17. glucosamine-1-phosphate N-acetyltransferase, EC 2.3.1.157
   Acetyl-CoA + D-Glucosamine 1-phosphate => N-Acetyl-D-glucosamine 1-phosphate + CoA + H+  (cytosol)
   Genes: 1157454.3.989_5_4.peg

18. glutamine synthetase (uaaAgld), EC 6.3.1.2
   ATP + Ammonium + Undecaprenyl-diphospho-N-acetylmuramoyl-(N-acetylglucosamine)-L-alanyl-D-glutamyl-L-lysyl-D-alanyl-D-alanine => ADP + H+ + phosphate + Undecaprenyl-diphospho-N-acetylmuramoyl-(N-acetylglucosamine)-L-alanyl-D-glutaminyl-L-lysyl-D-alanyl-D-alanine  (cytosol)
   Genes: SIY_RS12925

19. Hexadecanoyl(palmitoyl)-glycerol-3-phosphate O-acyltransferase
   Glycerol 3-phosphate + fa6coa,Iso-C16:0 CoA Isohexadecanoyl-CoA <=> 1-hexadecanoyl-sn-glycerol 3-phosphate + CoA  (cytosol)
   Genes: SIY_RS04145 and SIY_RS08185

20. isoheptadecanoyl-UDP-glucosyltransferase (monoglucosyl)
   1,2-Diisoheptadecanoyl-sn-glycerol + UDPglucose <=> H+ + Monoglucosyl-1,2 diisoheptadecanoylglycerol + UDP  (cytosol)

21. isoheptadecanoyl-UDP-glucosyltransferase (diglucosyl)
   Monoglucosyl-1,2 diisoheptadecanoylglycerol + UDPglucose <=> Diglucosyl-1,2 diisoheptadecanoylglycerol + H+ + UDP  (cytosol)

22. isoheptadecanoyl-lipoteichoic acid synthesis (n=24), linked, unsubstituted, EC 2.7.8.12
   24 CDPglycerol + Diglucosyl-1,2 diisoheptadecanoylglycerol <=> 24 CMP + 24 H+ + Isoheptadecanoyllipoteichoic acid (n=24), linked, unsubstituted  (cytosol)

23. Isoheptadecanoyl-lipoteichoic acid synthesis n=24 linked glucose substituted
   Isoheptadecanoyllipoteichoic acid (n=24), linked, unsubstituted + 24 UDPglucose <=> 24 H+ + Isoheptadecanoyllipoteichoic acid (n=24), linked, glucose substituted + 24 UDP  (cytosol)

24. Isoheptadecanoyl-lipoteichoic acid synthesis n=24 unlinked D-alanine substituted
   24 D-alanine + 24 ATP + Isoheptadecanoyllipoteichoic acid (n=24), linked, unsubstituted => 24 AMP + 24 H2O + Isoheptadecanoyllipoteichoic acid (n=24), linked, D-alanine substituted + 24 Diphosphate  (cytosol)
   Genes: SIY_RS12730

25. isoheptadecanoyl-lipoteichoic acid synthesis (n=24), linked, N-acetylglucosamine substituted, EC 2.7.8.-
   Isoheptadecanoyllipoteichoic acid (n=24), linked, unsubstituted + 24 UDP-N-acetyl-alpha-D-glucosamine(2-) <=> 24 H+ + Isoheptadecanoyllipoteichoic acid (n=24), linked, N-acetyl-D-glucosamine + 24 UDP  (cytosol)
   Genes: SIY_RS12370

26. phosphoglucosamine mutase, EC 5.4.2.10
   D-Glucosamine 1-phosphate <=> D-Glucosamine 6-phosphate  (cytosol)
   Genes: 1157454.3.2153_3.peg or 1157454.3.484_3.peg

27. Stearoyl-glycerol-3-phosphate O-acyltransferase
   Glycerol 3-phosphate + Stearoyl-CoA (n-C18:0CoA) => 1-octadecanoyl-sn-glycerol 3-phosphate + CoA  (cytosol)
   Genes: SIY_RS08185 and SIY_RS04145

28. Stearoyl-UDP-glucosyltransferase monoglucosyl
   1,2-Diacyl-sn-glycerol (dioctadecanoyl, n-C18:0) + UDPglucose => H+ + Monoglucosyl-1,2 distearoylglycerol + UDP  (cytosol)

29. Stearoyl-UDP-glucosyltransferase diglucosyl
   Monoglucosyl-1,2 distearoylglycerol + UDPglucose => Diglucosyl-1,2 distearoylglycerol + H+ + UDP  (cytosol)

30. stearoyl-lipoteichoic acid synthesis (n=24), linked, unsubstituted, EC 2.7.8.12
   24 CDPglycerol + Diglucosyl-1,2 distearoylglycerol <=> 24 CMP + 24 H+ + Stearoyllipoteichoic acid (n=24), linked, unsubstituted  (cytosol)

31. Stearoyl-lipoteichoic acsd synthesis n=24 linked glucose substituted
   Stearoyllipoteichoic acid (n=24), linked, unsubstituted + 24 UDPglucose <=> 24 H+ + Stearoyllipoteichoic acid (n=24), linked, glucose substituted + 24 UDP  (cytosol)

32. Stearoyl-lipoteichoic acid synthesis n=24 unlinked D-alanine substituted
   24 D-alanine + 24 ATP + Stearoyllipoteichoic acid (n=24), linked, unsubstituted => 24 AMP + 24 H2O + 24 Diphosphate + Stearoyllipoteichoic acid (n=24), linked, D-alanine substituted  (cytosol)
   Genes: SIY_RS12730

33. stearoyl-lipoteichoic acid synthesis (n=24), linked, N-acetylglucosamine substituted, EC 2.7.8.-
   Stearoyllipoteichoic acid (n=24), linked, unsubstituted + 24 UDP-N-acetyl-alpha-D-glucosamine(2-) <=> 24 H+ + Stearoyllipoteichoic acid (n=24), linked, N-acetyl-D-glucosamine + 24 UDP  (cytosol)
   Genes: SIY_RS12370

34. Tetradecanoyl-CoA(myristoyl)-glycerol-3-phosphate O-acyltransferase
   Glycerol 3-phosphate + Tetradecanoyl-CoA (n-C14:0CoA) <=> 1-tetradecanoyl-sn-glycerol 3-phosphate + CoA  (cytosol)
   Genes: SIY_RS04145 and SIY_RS08185

35. DTDP-4-Dehydrorhamnose 3, 5-Epimerase, EC 5.1.3.13
   dTDP-4-dehydro-6-deoxy-alpha-D-glucose(2-) => dTDP-4-dehydro-6-deoxy-L-mannose(2-)  (cytosol)
   Genes: SIY_RS12345

36. anteisoheptadecanoyl-lipoteichoic acid synthesis (n=24), linked, unsubstituted, EC 2.7.8.12
   24 CDPglycerol + Diglucosyl-1,2 dianteisoheptadecanoylglycerol <=> Anteisoheptadecanoyllipoteichoic acid (n=24), linked, unsubstituted + 24 CMP + 24 H+  (cytosol)

37. Anteisoheptadecanoyl-lipoteichoic acid synthesis n=24 linked glucose substituted
   Anteisoheptadecanoyllipoteichoic acid (n=24), linked, unsubstituted + 24 UDPglucose <=> Anteisoheptadecanoyllipoteichoic acid (n=24), linked, glucose substituted + 24 H+ + 24 UDP  (cytosol)

38. Anteisoheptadecanoyl-lipoteichoic acid synthesis n=24 unlinked D-alanine substituted
   Anteisoheptadecanoyllipoteichoic acid (n=24), linked, unsubstituted + 24 D-alanine + 24 ATP => Anteisoheptadecanoyllipoteichoic acid (n=24), linked, D-alanine substituted + 24 AMP + 24 H2O + 24 Diphosphate  (cytosol)
   Genes: SIY_RS12730

39. anteisoheptadecanoyl-lipoteichoic acid synthesis (n=24), linked, N-acetylglucosamine substituted, EC 2.7.8.-
   Anteisoheptadecanoyllipoteichoic acid (n=24), linked, unsubstituted + 24 UDP-N-acetyl-alpha-D-glucosamine(2-) <=> Anteisoheptadecanoyllipoteichoic acid (n=24), linked, N-acetyl-D-glucosamine + 24 H+ + 24 UDP  (cytosol)
   Genes: SIY_RS12370

40. Myristoyl-lipoteichoic acid synthesis n=24 unlinked D-alanine substituted
   24 D-alanine + 24 ATP + Myristoyllipoteichoic acid (n=24), linked, unsubstituted => 24 AMP + 24 H2O + Myristoyllipoteichoic acid (n=24), linked, D-alanine substituted + 24 Diphosphate  (cytosol)
   Genes: SIY_RS12730

41. Palmitoyl-lipoteichoic acid synthesis n=24 unlinked D-alanine substituted
   24 D-alanine + 24 ATP + Palmitoyllipoteichoic acid (n=24), linked, unsubstituted => 24 AMP + 24 H2O + Palmitoyllipoteichoic acid (n=24), linked, D-alanine substituted + 24 Diphosphate  (cytosol)
   Genes: SIY_RS12730

42. Anteisopentadecanoyl-lipoteichoic acid synthesis n=24 unlinked D-alanine substituted
   Anteisopentadecanoyllipoteichoic acid (n=24), linked, unsubstituted + 24 D-alanine + 24 ATP => Anteisopentadecanoyllipoteichoic acid (n=24), linked, D-alanine substituted + 24 AMP + 24 H2O + 24 Diphosphate  (cytosol)
   Genes: SIY_RS12730

43. Isotetradecanoyl-lipoteichoic acid synthesis n=24 unlinked D-alanine substituted
   24 D-alanine + 24 ATP + Isotetradecanoyllipoteichoic acid (n=24), linked, unsubstituted => 24 AMP + 24 H2O + Isotetradecanoyllipoteichoic acid (n=24), linked, D-alanine substituted + 24 Diphosphate  (cytosol)
   Genes: SIY_RS12730

44. Isopentadecanoyl-lipoteichoic acid synthesis n=24 unlinked D-alanine substituted
   24 D-alanine + 24 ATP + Isopentadecanoyllipoteichoic acid (n=24), linked, unsubstituted => 24 AMP + 24 H2O + Isopentadecanoyllipoteichoic acid (n=24), linked, D-alanine substituted + 24 Diphosphate  (cytosol)
   Genes: SIY_RS12730

45. Isohexadecanoyl-lipoteichoic acid synthesis n=24 unlinked D-alanine substituted
   24 D-alanine + 24 ATP + Isohexadecanoyllipoteichoic acid (n=24), linked, unsubstituted => 24 AMP + 24 H2O + Isohexadecanoyllipoteichoic acid (n=24), linked, D-alanine substituted + 24 Diphosphate  (cytosol)
   Genes: SIY_RS12730

46. myristoyl-lipoteichoic acid synthesis (n=24), linked, N-acetylglucosamine substituted, EC 2.7.8.-
   Myristoyllipoteichoic acid (n=24), linked, unsubstituted + 24 UDP-N-acetyl-alpha-D-glucosamine(2-) <=> 24 H+ + Myristoyllipoteichoic acid (n=24), linked, N-acetyl-D-glucosamine + 24 UDP  (cytosol)
   Genes: SIY_RS12370

47. palmitoyl-lipoteichoic acid synthesis (n=24), linked, N-acetylglucosamine substituted, EC 2.7.8.-
   Palmitoyllipoteichoic acid (n=24), linked, unsubstituted + 24 UDP-N-acetyl-alpha-D-glucosamine(2-) <=> 24 H+ + Palmitoyllipoteichoic acid (n=24), linked, N-acetyl-D-glucosamine + 24 UDP  (cytosol)
   Genes: SIY_RS12370

48. anteisopentadecanoyl-lipoteichoic acid synthesis (n=24), linked, N-acetylglucosamine substituted, EC 2.7.8.-
   Anteisopentadecanoyllipoteichoic acid (n=24), linked, unsubstituted + 24 UDP-N-acetyl-alpha-D-glucosamine(2-) <=> Anteisopentadecanoyllipoteichoic acid (n=24), linked, N-acetyl-D-glucosamine + 24 H+ + 24 UDP  (cytosol)
   Genes: SIY_RS12370

49. isotetradecanoyl-lipoteichoic acid synthesis (n=24), linked, N-acetylglucosamine substituted, EC 2.7.8.-
   Isotetradecanoyllipoteichoic acid (n=24), linked, unsubstituted + 24 UDP-N-acetyl-alpha-D-glucosamine(2-) <=> 24 H+ + Isotetradecanoyllipoteichoic acid (n=24), linked, N-acetyl-D-glucosamine + 24 UDP  (cytosol)
   Genes: SIY_RS12370

50. isopentadecanoyl-lipoteichoic acid synthesis (n=24), linked, N-acetylglucosamine substituted, EC 2.7.8.-
   Isopentadecanoyllipoteichoic acid (n=24), linked, unsubstituted + 24 UDP-N-acetyl-alpha-D-glucosamine(2-) <=> 24 H+ + Isopentadecanoyllipoteichoic acid (n=24), linked, N-acetyl-D-glucosamine + 24 UDP  (cytosol)
   Genes: SIY_RS12370

51. isohexadecanoyl-lipoteichoic acid synthesis (n=24), linked, N-acetylglucosamine substituted, EC 2.7.8.-
   Isohexadecanoyllipoteichoic acid (n=24), linked, unsubstituted + 24 UDP-N-acetyl-alpha-D-glucosamine(2-) <=> 24 H+ + Isohexadecanoyllipoteichoic acid (n=24), linked, N-acetyl-D-glucosamine + 24 UDP  (cytosol)
   Genes: SIY_RS12370

52. UDP-N-acetylenolpyruvoylglucosamine reductase, EC 1.1.1.158
   H+ + NADPH + UDP-N-acetyl-3-O-(1-carboxyvinyl)-D-glucosamine => NADP+ + UDP-N-acetylmuramate  (cytosol)
   Genes: SIY_RS14075

53. UDP-N-acetylmuramoyl-L-alanine synthetase, EC 6.3.2.8
   L-alanine + ATP + UDP-N-acetylmuramate => ADP + H+ + phosphate + UDP-N-acetylmuramoyl-L-alanine  (cytosol)
   Genes: SIY_RS09890

54. UDP-N-acetylmuramoyl-L-alanyl-D-glutamate synthetase, EC 6.3.2.9
   ATP + D-Glutamate + UDP-N-acetylmuramoyl-L-alanine => ADP + H+ + phosphate + UDP-N-acetylmuramoyl-L-alanyl-D-glutamate  (cytosol)
   Genes: SIY_RS12525

55. UDP-N-acetylmuramoyl-L-alanyl-D-glutamyl-meso-2,6-diaminopimelate synthetase, EC 6.3.2.13
   meso-2,6-Diaminoheptanedioate + ATP + UDP-N-acetylmuramoyl-L-alanyl-D-glutamate => ADP + H+ + phosphate + UDP-N-acetylmuramoyl-L-alanyl-D-gamma-glutamyl-meso-2,6-diaminopimelate  (cytosol)

56. UDP-N-acetylmuramoyl-L-alanyl-D-glutamyl-meso-2,6-diaminopimeloyl-D-alanyl-D-alanine synthetase, EC 6.3.2.15
   D-Alanyl-D-alanine + ATP + UDP-N-acetylmuramoyl-L-alanyl-D-gamma-glutamyl-meso-2,6-diaminopimelate => ADP + H+ + phosphate + UDP-N-acetylmuramoyl-L-alanyl-D-glutamyl-meso-2,6-diaminopimeloyl-D-alanyl-D-alanine  (cytosol)

57. Undecaprenyl diphosphate synthase, EC 2.5.1.31
   Farnesyl diphosphate + 8 Isopentenyl diphosphate => 8 Diphosphate + Undecaprenyl diphosphate  (cytosol)
   Genes: SIY_RS10405

Genes: SIY_RS12370, SIY_RS12730, SIY_RS12750, SIY_RS12745, SIY_RS12735, SIY_RS12740, 1157454.3.989_5_4.peg, SIY_RS12925, SIY_RS04145, SIY_RS08185, SIY_RS12530, SIY_RS16555, SIY_RS07300, SIY_RS14825, 1157454.3.2153_3.peg, 1157454.3.484_3.peg, SIY_RS12345, SIY_RS11555, SIY_RS12315, SIY_RS12320, SIY_RS12520, SIY_RS12525, SIY_RS09890, SIY_RS14075, SIY_RS16930, SIY_RS07655, SIY_RS10405

Subsystem: Cell wall biosynthesis